Results_151012_ethanol_0.25_iMM904_NADcorrected_1127_FTHFLm_YPEtoh_g_m_n_c (tlawrence3/Tasmanian-Devil): Citric Acid Cycle
Organism: Saccharomyces cerevisiae S288C
15 reactions and 23 genes.
The model file names no subsystems; reactions are grouped by the subsystem or pathway that their identifiers have in BiGG, VMH, KEGG or MetaCyc, so a group may be only a fragment of its pathway.

1. Aconitate hydratase (R_ACONT), EC 4.2.1.3
   Citrate <=> Isocitrate  (cytosol)
   Genes: ACO1

2. R_ICDHy
   Isocitrate => 2_Oxoglutarate + CO2  (cytosol)
   Genes: IDP2

3. Fumarase (R_FUM), EC 4.2.1.2
   Fumarate <=> L_Malate  (cytosol)
   Genes: FUM1

4. Malate dehydrogenase (R_MDH), EC 1.1.1.299, 1.1.1.37
   L_Malate <=> Oxaloacetate  (cytosol)
   Genes: MDH2

5. Succinate dehydrogenase (R_SUCD1m), EC 1.3.5.1
   Succinate <=> Fumarate  (mitochondrion)
   Genes: (SDH3 and SDH1 and SDH2 and SHH4) or (SDH4 and SDH1 and SDH2 and SHH3) or (SDH4 and SDH9 and SDH3 and SDH2) or (SDH4 and SDH3 and SDH1 and SDH2)

6. Fumarase  mitochondrial (R_FUMm), EC 4.2.1.2
   Fumarate <=> L_Malate  (mitochondrion)
   Genes: FUM1

7. Malate dehydrogenase  mitochondrial (R_MDHm), EC 1.1.1.299, 1.1.1.37
   L_Malate <=> Oxaloacetate  (mitochondrion)
   Genes: MDH1

8. Citrate synthase (R_CSm), EC 2.3.3.1, 2.3.3.16, 2.3.3.3
   Acetyl_CoA + Oxaloacetate => Citrate + Coenzyme_A  (mitochondrion)
   Genes: CIT1 or CIT3

9. Aconitate hydratase (R_ACONTm), EC 4.2.1.3
   Citrate <=> Isocitrate  (mitochondrion)
   Genes: ACO1 or ACO2

10. Isocitrate dehydrogenase  NAD (R_ICDHxm), EC 1.1.1.286, 1.1.1.41
   Isocitrate => 2_Oxoglutarate + CO2  (mitochondrion)
   Genes: IDH1 and IDH2

11. Oxoglutarate dehydrogenase  lipoamide (R_AKGDam), EC 1.2.4.2
   2_Oxoglutarate + Lipoamide <=> CO2 + S_Succinyldihydrolipoamide  (mitochondrion)
   Genes: KGD1 and KGD2 and LPD1

12. Oxoglutarate dehydrogenase  dihydrolipoamide S succinyltransferase (R_AKGDbm), EC 2.3.1.61
   Coenzyme_A + S_Succinyldihydrolipoamide => Dihydrolipoamide + Succinyl_CoA  (mitochondrion)
   Genes: KGD1 and KGD2 and LPD1

13. Succinate  CoA ligase  ADP forming (R_SUCOASm), EC 6.2.1.5
   Coenzyme_A + Succinate <=> Succinyl_CoA  (mitochondrion)
   Genes: LSC2 and LSC1

14. Isocitrate dehydrogenase  NADP (R_ICDHym), EC 1.1.1.42
   Isocitrate => 2_Oxoglutarate + CO2  (mitochondrion)
   Genes: IDP1

15. Succinate dehydrogenase  ubiquinone 6   mitochondrial (R_SUCD2_u6m), EC 1.3.5.1
   Ubiquinone_6 + Succinate <=> Fumarate + Ubiquinol_6  (mitochondrion)
   Genes: (SDH4 and SDH3 and SDH1 and SDH2) or (SDH3 and SDH1 and SDH2 and SHH4) or (SDH4 and SDH1 and SDH2 and SHH3) or (SDH4 and SDH9 and SDH3 and SDH2)